Inositol phosphate metabolism in Escherichia coli P0302308 10
Subsystem of AGORA2 Escherichia coli P0302308 10, a genome-scale metabolic model of Escherichia coli P0302308 10, version 2.01. It holds 3 reactions and 1 gene.

1. Myo-Inositol 1-Phosphatase, EC 3.1.3.25
   H2O + 1D-myo-inositol 1-phosphate(2-) → myo-inositol + phosphate  (cytosol)
   Genes: ECP030230810_RS11385

2. Myo-Inositol 3-Phosphatase, EC 3.1.3.25
   H2O + 1D-myo-inositol 3-phosphate(2-) → myo-inositol + phosphate  (cytosol)
   Genes: ECP030230810_RS11385

3. Myo-Inositol 4-Phosphatase, EC 3.1.3.25
   H2O + 1D-myo-inositol 4-phosphate(2-) → myo-inositol + phosphate  (cytosol)
   Genes: ECP030230810_RS11385